One subsystem of KBase model GCF_000767615.3, a genome-scale metabolic model of Pandoraea pnomenusa: 9 reactions and 16 genes.
The model file names no subsystems; reactions are grouped by the subsystem or pathway that their identifiers have in BiGG, VMH, KEGG or MetaCyc, so a group may be only a fragment of its pathway.

1. phosphate:oxaloacetate carboxy-lyase (adding phosphate;phosphoenolpyruvate-forming), EC 4.1.1.31
   Phosphate + Oxaloacetate + H+ <=> H2O + CO2 + Phosphoenolpyruvate  (cytosol)
   Genes: LV28_RS41685

2. (S)-lactaldehyde:NAD+ oxidoreductase, EC 1.2.1.-, 1.2.1.21, 1.2.1.22
   H2O + NAD + L-Lactaldehyde <=> NADH + 2 H+ + L-Lactate  (cytosol)
   Genes: LV28_RS41155 and LV28_RS45285

3. (S)-Lactate:ferricytochrome-c 2-oxidoreductase, EC 1.1.2.3
   2 Cytochrome c3+ + L-Lactate <=> Pyruvate + 2 H+ + 2 Cytochrome c2+  (cytosol)
   Genes: LV28_RS41610 and LV28_RS31065

4. ATP:pyruvate,water phosphotransferase, EC 2.7.9.2
   H2O + ATP + Pyruvate => Phosphate + AMP + Phosphoenolpyruvate + 3 H+  (cytosol)
   Genes: LV28_RS37115 and LV28_RS36920

5. Acetyl phosphate phosphohydrolase, EC 3.6.1.7
   H2O + Acetylphosphate => Phosphate + Acetate + H+  (cytosol)
   Genes: LV28_RS26655 and LV28_RS34950

6. (R)-S-Lactoylglutathione hydrolase, EC 3.1.2.6
   H2O + (R)-S-Lactoylglutathione => GSH + H+ + D-Lactate  (cytosol)
   Genes: LV28_RS32045

7. (R)-S-Lactoylglutathione methylglyoxal-lyase (isomerizing), EC 4.4.1.5
   (R)-S-Lactoylglutathione <=> GSH + 2-Oxopropanal  (cytosol)
   Genes: LV28_RS27575

8. acetyl-CoA:glyoxylate C-acetyltransferase (thioester-hydrolysing, carboxymethyl-forming), EC 2.3.3.9, 4.1.3.2
   H2O + Acetyl-CoA + Glyoxalate => CoA + H+ + L-Malate  (cytosol)
   Genes: LV28_RS37330 or LV28_RS47945

9. (S)-Malate:NADP+ oxidoreductase(oxaloacetate-decarboxylating), EC 1.1.1.40
   NADP + L-Malate => NADPH + CO2 + Pyruvate  (cytosol)
   Genes: LV28_RS25275 and LV28_RS27395 and LV28_RS29680

Subsystem: Pyruvate metabolism